Dioxin degradation in Enterococcus faecalis (strain ATCC 47077 / OG1RF)
Subsystem of Path2Models BMID000000142649, a genome-scale metabolic model of Enterococcus faecalis (strain ATCC 47077 / OG1RF). It holds 2 reactions and 2 genes.
The model assigns no subsystems; reactions are grouped by the KEGG pathway of their KEGG reaction, so a group may be only a fragment of its pathway. Arrows are two-way because the pipeline did not curate directions.

1. acetaldehyde:NAD+ oxidoreductase (CoA-acetylating), EC 1.2.1.10
   H(+) + NADH(2-) + acetyl-CoA(4-) <-> CoA + acetaldehyde + NAD(+)  (intracellular)
   Genes: OG1RF_10627

2. R03966, EC 5.3.2.-, 5.3.2.6
   (3E)-2-oxohex-3-enedioate <-> (3E)-2-oxohex-3-enedioate  (intracellular)
   Genes: OG1RF_12160

Genes: OG1RF_12160, OG1RF_10627